Water-water cycle in an organism or community that the file does not name (part 66 of 206)
Subsystem of Model Exported from COBRA Toolbox (emilpaulitz/PCM), a genome-scale metabolic model of an organism or community that the file does not name. It holds 4779 reactions and 70 genes.

1530. photosystem II, EC 1.10.3.9
   2 H2O, water [chloroplast] + 4 H+, proton [chloroplast] + 4 Photon [chloroplast] + 2 Plastoquinone-9 [chloroplast] + 0.00847227 prot_G00024 [chloroplast] + 0.00585607 prot_G00137 [chloroplast] + 0.00852701 prot_G00232 [chloroplast] + 0.0043989 prot_G00284 [chloroplast] + 0.00411388 prot_G00503 [chloroplast] + 0.00354605 prot_G00579 [chloroplast] + 0.00334461 prot_G00816 [chloroplast] + 0.00747528 prot_G01199 [chloroplast] + 0.0106338 prot_G01365 [chloroplast] + 0.0033811 prot_G01568 [chloroplast] + 0.0118793 prot_G01575 [chloroplast] + 0.0266649 prot_G01619 [chloroplast] + 0.0170967 prot_G01639 [chloroplast] + 0.0144323 prot_P56761 [chloroplast] + 0.00342562 prot_P56779 [chloroplast] + 0.00150243 prot_P56781 [chloroplast] + 0.0025454 prot_P56782 [chloroplast] + 0.00239724 prot_P56790 [chloroplast] + 0.00163125 prot_P60129 [chloroplast] + 0.00139477 prot_P61839 [chloroplast] + 0.00161446 prot_P62095 [chloroplast] + 0.00152104 prot_P62100 [chloroplast] + 0.00138054 prot_P62109 [chloroplast] + 0.00172321 prot_P62113 [chloroplast] => O2, oxygen [chloroplast] + 4 H+, proton [thylakoidLumen] + 2 Plastoquinol-9 [chloroplast]
   Genes: ATTanz_1_CG10110 and ATTanz_1_CG10500 and ATTanz_1_CG10930 and ATTanz_1_CG10940 and ATTanz_1_1G15490 and ATTanz_1_1G42390 and ATTanz_1_1G59910 and ATTanz_1_1G70640 and ATTanz_1_2G14190 and ATTanz_1_2G29960 and ATTanz_1_3G30260 and ATTanz_1_4G14150 and ATTanz_1_5G66040 and AtCg00070 and AtCg00080 and AtCg00220 and AtCg00270 and AtCg00300 and AtCg00550 and AtCg00560 and AtCg00570 and AtCg00580 and AtCg00690 and AtCg00700

1531. photosystem II, EC 1.10.3.9
   2 H2O, water [chloroplast] + 4 H+, proton [chloroplast] + 4 Photon [chloroplast] + 2 Plastoquinone-9 [chloroplast] + 0.00847227 prot_G00024 [chloroplast] + 0.00585607 prot_G00137 [chloroplast] + 0.00852701 prot_G00232 [chloroplast] + 0.0043989 prot_G00284 [chloroplast] + 0.00411388 prot_G00503 [chloroplast] + 0.00354605 prot_G00579 [chloroplast] + 0.00334461 prot_G00816 [chloroplast] + 0.00747528 prot_G01199 [chloroplast] + 0.0106338 prot_G01365 [chloroplast] + 0.0033811 prot_G01568 [chloroplast] + 0.0162694 prot_G01576 [chloroplast] + 0.0118793 prot_G01589 [chloroplast] + 0.0266649 prot_G01619 [chloroplast] + 0.0144323 prot_P56761 [chloroplast] + 0.00342562 prot_P56779 [chloroplast] + 0.00150243 prot_P56781 [chloroplast] + 0.0025454 prot_P56782 [chloroplast] + 0.00239724 prot_P56790 [chloroplast] + 0.00163125 prot_P60129 [chloroplast] + 0.00139477 prot_P61839 [chloroplast] + 0.00161446 prot_P62095 [chloroplast] + 0.00152104 prot_P62100 [chloroplast] + 0.00138054 prot_P62109 [chloroplast] + 0.00172321 prot_P62113 [chloroplast] => O2, oxygen [chloroplast] + 4 H+, proton [thylakoidLumen] + 2 Plastoquinol-9 [chloroplast]
   Genes: ATTanz_1_CG10300 and ATTanz_1_CG10500 and ATTanz_1_CG10730 and ATTanz_1_CG10940 and ATTanz_1_1G15490 and ATTanz_1_1G42390 and ATTanz_1_1G59910 and ATTanz_1_1G70640 and ATTanz_1_2G14190 and ATTanz_1_2G29960 and ATTanz_1_3G30260 and ATTanz_1_4G14150 and ATTanz_1_5G66040 and AtCg00070 and AtCg00080 and AtCg00220 and AtCg00270 and AtCg00300 and AtCg00550 and AtCg00560 and AtCg00570 and AtCg00580 and AtCg00690 and AtCg00700

1532. photosystem II, EC 1.10.3.9
   2 H2O, water [chloroplast] + 4 H+, proton [chloroplast] + 4 Photon [chloroplast] + 2 Plastoquinone-9 [chloroplast] + 0.00847227 prot_G00024 [chloroplast] + 0.00585607 prot_G00137 [chloroplast] + 0.00852701 prot_G00232 [chloroplast] + 0.0043989 prot_G00284 [chloroplast] + 0.00411388 prot_G00503 [chloroplast] + 0.00354605 prot_G00579 [chloroplast] + 0.00334461 prot_G00816 [chloroplast] + 0.00747528 prot_G01199 [chloroplast] + 0.0106338 prot_G01365 [chloroplast] + 0.0118793 prot_G01575 [chloroplast] + 0.0162694 prot_G01576 [chloroplast] + 0.0033811 prot_G01636 [chloroplast] + 0.0266649 prot_G01696 [chloroplast] + 0.0144323 prot_P56761 [chloroplast] + 0.00342562 prot_P56779 [chloroplast] + 0.00150243 prot_P56781 [chloroplast] + 0.0025454 prot_P56782 [chloroplast] + 0.00239724 prot_P56790 [chloroplast] + 0.00163125 prot_P60129 [chloroplast] + 0.00139477 prot_P61839 [chloroplast] + 0.00161446 prot_P62095 [chloroplast] + 0.00152104 prot_P62100 [chloroplast] + 0.00138054 prot_P62109 [chloroplast] + 0.00172321 prot_P62113 [chloroplast] => O2, oxygen [chloroplast] + 4 H+, proton [thylakoidLumen] + 2 Plastoquinol-9 [chloroplast]
   Genes: ATTanz_1_CG10110 and ATTanz_1_CG10590 and ATTanz_1_CG10730 and ATTanz_1_CG11040 and ATTanz_1_1G15490 and ATTanz_1_1G42390 and ATTanz_1_1G59910 and ATTanz_1_1G70640 and ATTanz_1_2G14190 and ATTanz_1_2G29960 and ATTanz_1_3G30260 and ATTanz_1_4G14150 and ATTanz_1_5G66040 and AtCg00070 and AtCg00080 and AtCg00220 and AtCg00270 and AtCg00300 and AtCg00550 and AtCg00560 and AtCg00570 and AtCg00580 and AtCg00690 and AtCg00700

1533. photosystem II, EC 1.10.3.9
   2 H2O, water [chloroplast] + 4 H+, proton [chloroplast] + 4 Photon [chloroplast] + 2 Plastoquinone-9 [chloroplast] + 0.00847227 prot_G00024 [chloroplast] + 0.00585607 prot_G00137 [chloroplast] + 0.00852701 prot_G00232 [chloroplast] + 0.0043989 prot_G00284 [chloroplast] + 0.00411388 prot_G00503 [chloroplast] + 0.00354605 prot_G00579 [chloroplast] + 0.00334461 prot_G00816 [chloroplast] + 0.00747528 prot_G01199 [chloroplast] + 0.0106338 prot_G01365 [chloroplast] + 0.0162694 prot_G01576 [chloroplast] + 0.0266649 prot_G01698 [chloroplast] + 0.0118793 prot_G01726 [chloroplast] + 0.0033811 prot_G01740 [chloroplast] + 0.0144323 prot_P56761 [chloroplast] + 0.00342562 prot_P56779 [chloroplast] + 0.00150243 prot_P56781 [chloroplast] + 0.0025454 prot_P56782 [chloroplast] + 0.00239724 prot_P56790 [chloroplast] + 0.00163125 prot_P60129 [chloroplast] + 0.00139477 prot_P61839 [chloroplast] + 0.00161446 prot_P62095 [chloroplast] + 0.00152104 prot_P62100 [chloroplast] + 0.00138054 prot_P62109 [chloroplast] + 0.00172321 prot_P62113 [chloroplast] => O2, oxygen [chloroplast] + 4 H+, proton [thylakoidLumen] + 2 Plastoquinol-9 [chloroplast]
   Genes: ATTanz_1_CG10040 and ATTanz_1_CG10540 and ATTanz_1_CG10730 and ATTanz_1_CG11160 and ATTanz_1_1G15490 and ATTanz_1_1G42390 and ATTanz_1_1G59910 and ATTanz_1_1G70640 and ATTanz_1_2G14190 and ATTanz_1_2G29960 and ATTanz_1_3G30260 and ATTanz_1_4G14150 and ATTanz_1_5G66040 and AtCg00070 and AtCg00080 and AtCg00220 and AtCg00270 and AtCg00300 and AtCg00550 and AtCg00560 and AtCg00570 and AtCg00580 and AtCg00690 and AtCg00700

1534. photosystem II, EC 1.10.3.9
   2 H2O, water [chloroplast] + 4 H+, proton [chloroplast] + 4 Photon [chloroplast] + 2 Plastoquinone-9 [chloroplast] + 0.00847227 prot_G00024 [chloroplast] + 0.00585607 prot_G00137 [chloroplast] + 0.00852701 prot_G00232 [chloroplast] + 0.0043989 prot_G00284 [chloroplast] + 0.00411388 prot_G00503 [chloroplast] + 0.00354605 prot_G00579 [chloroplast] + 0.00334461 prot_G00816 [chloroplast] + 0.00747528 prot_G01199 [chloroplast] + 0.0106338 prot_G01365 [chloroplast] + 0.0033811 prot_G01568 [chloroplast] + 0.0162694 prot_G01576 [chloroplast] + 0.0106965 prot_G01588 [chloroplast] + 0.014829 prot_G01779 [chloroplast] + 0.0144323 prot_P56761 [chloroplast] + 0.00342562 prot_P56779 [chloroplast] + 0.00150243 prot_P56781 [chloroplast] + 0.0025454 prot_P56782 [chloroplast] + 0.00239724 prot_P56790 [chloroplast] + 0.00163125 prot_P60129 [chloroplast] + 0.00139477 prot_P61839 [chloroplast] + 0.00161446 prot_P62095 [chloroplast] + 0.00152104 prot_P62100 [chloroplast] + 0.00138054 prot_P62109 [chloroplast] + 0.00172321 prot_P62113 [chloroplast] => O2, oxygen [chloroplast] + 4 H+, proton [thylakoidLumen] + 2 Plastoquinol-9 [chloroplast]
   Genes: ATTanz_1_CG10360 and ATTanz_1_CG10430 and ATTanz_1_CG10730 and ATTanz_1_CG10940 and ATTanz_1_1G15490 and ATTanz_1_1G42390 and ATTanz_1_1G59910 and ATTanz_1_1G70640 and ATTanz_1_2G14190 and ATTanz_1_2G29960 and ATTanz_1_3G30260 and ATTanz_1_4G14150 and ATTanz_1_5G66040 and AtCg00070 and AtCg00080 and AtCg00220 and AtCg00270 and AtCg00300 and AtCg00550 and AtCg00560 and AtCg00570 and AtCg00580 and AtCg00690 and AtCg00700

1535. photosystem II, EC 1.10.3.9
   2 H2O, water [chloroplast] + 4 H+, proton [chloroplast] + 4 Photon [chloroplast] + 2 Plastoquinone-9 [chloroplast] + 0.00847227 prot_G00024 [chloroplast] + 0.00585607 prot_G00137 [chloroplast] + 0.00852701 prot_G00232 [chloroplast] + 0.0043989 prot_G00284 [chloroplast] + 0.00411388 prot_G00503 [chloroplast] + 0.00354605 prot_G00579 [chloroplast] + 0.00334461 prot_G00816 [chloroplast] + 0.00721216 prot_G01079 [chloroplast] + 0.0106338 prot_G01365 [chloroplast] + 0.0266649 prot_G01696 [chloroplast] + 0.0118793 prot_G01706 [chloroplast] + 0.0033811 prot_G01722 [chloroplast] + 0.0170967 prot_G01731 [chloroplast] + 0.0144323 prot_P56761 [chloroplast] + 0.00342562 prot_P56779 [chloroplast] + 0.00150243 prot_P56781 [chloroplast] + 0.0025454 prot_P56782 [chloroplast] + 0.00239724 prot_P56790 [chloroplast] + 0.00163125 prot_P60129 [chloroplast] + 0.00139477 prot_P61839 [chloroplast] + 0.00161446 prot_P62095 [chloroplast] + 0.00152104 prot_P62100 [chloroplast] + 0.00138054 prot_P62109 [chloroplast] + 0.00172321 prot_P62113 [chloroplast] => O2, oxygen [chloroplast] + 4 H+, proton [thylakoidLumen] + 2 Plastoquinol-9 [chloroplast]
   Genes: ATTanz_1_CG10190 and ATTanz_1_CG10590 and ATTanz_1_CG11450 and ATTanz_1_CG11460 and ATTanz_1_1G15490 and ATTanz_1_1G42390 and ATTanz_1_1G59910 and ATTanz_1_1G70640 and ATTanz_1_2G14190 and ATTanz_1_2G29960 and ATTanz_1_3G30260 and ATTanz_1_4G28350 and ATTanz_1_5G66040 and AtCg00070 and AtCg00080 and AtCg00220 and AtCg00270 and AtCg00300 and AtCg00550 and AtCg00560 and AtCg00570 and AtCg00580 and AtCg00690 and AtCg00700

1536. photosystem II, EC 1.10.3.9
   2 H2O, water [chloroplast] + 4 H+, proton [chloroplast] + 4 Photon [chloroplast] + 2 Plastoquinone-9 [chloroplast] + 0.00847227 prot_G00024 [chloroplast] + 0.00585607 prot_G00137 [chloroplast] + 0.00852701 prot_G00232 [chloroplast] + 0.0043989 prot_G00284 [chloroplast] + 0.00411388 prot_G00503 [chloroplast] + 0.00354605 prot_G00579 [chloroplast] + 0.00334461 prot_G00816 [chloroplast] + 0.00747528 prot_G01199 [chloroplast] + 0.0106338 prot_G01365 [chloroplast] + 0.0162694 prot_G01576 [chloroplast] + 0.0266649 prot_G01619 [chloroplast] + 0.0033811 prot_G01636 [chloroplast] + 0.0118793 prot_G01706 [chloroplast] + 0.0144323 prot_P56761 [chloroplast] + 0.00342562 prot_P56779 [chloroplast] + 0.00150243 prot_P56781 [chloroplast] + 0.0025454 prot_P56782 [chloroplast] + 0.00239724 prot_P56790 [chloroplast] + 0.00163125 prot_P60129 [chloroplast] + 0.00139477 prot_P61839 [chloroplast] + 0.00161446 prot_P62095 [chloroplast] + 0.00152104 prot_P62100 [chloroplast] + 0.00138054 prot_P62109 [chloroplast] + 0.00172321 prot_P62113 [chloroplast] => O2, oxygen [chloroplast] + 4 H+, proton [thylakoidLumen] + 2 Plastoquinol-9 [chloroplast]
   Genes: ATTanz_1_CG10190 and ATTanz_1_CG10500 and ATTanz_1_CG10730 and ATTanz_1_CG11040 and ATTanz_1_1G15490 and ATTanz_1_1G42390 and ATTanz_1_1G59910 and ATTanz_1_1G70640 and ATTanz_1_2G14190 and ATTanz_1_2G29960 and ATTanz_1_3G30260 and ATTanz_1_4G14150 and ATTanz_1_5G66040 and AtCg00070 and AtCg00080 and AtCg00220 and AtCg00270 and AtCg00300 and AtCg00550 and AtCg00560 and AtCg00570 and AtCg00580 and AtCg00690 and AtCg00700

1537. photosystem II, EC 1.10.3.9
   2 H2O, water [chloroplast] + 4 H+, proton [chloroplast] + 4 Photon [chloroplast] + 2 Plastoquinone-9 [chloroplast] + 0.00847227 prot_G00024 [chloroplast] + 0.00585607 prot_G00137 [chloroplast] + 0.00852701 prot_G00232 [chloroplast] + 0.0043989 prot_G00284 [chloroplast] + 0.00411388 prot_G00503 [chloroplast] + 0.00354605 prot_G00579 [chloroplast] + 0.00334461 prot_G00816 [chloroplast] + 0.00747528 prot_G01199 [chloroplast] + 0.0106338 prot_G01365 [chloroplast] + 0.0162694 prot_G01576 [chloroplast] + 0.0033811 prot_G01664 [chloroplast] + 0.0118793 prot_G01726 [chloroplast] + 0.014829 prot_G01779 [chloroplast] + 0.0144323 prot_P56761 [chloroplast] + 0.00342562 prot_P56779 [chloroplast] + 0.00150243 prot_P56781 [chloroplast] + 0.0025454 prot_P56782 [chloroplast] + 0.00239724 prot_P56790 [chloroplast] + 0.00163125 prot_P60129 [chloroplast] + 0.00139477 prot_P61839 [chloroplast] + 0.00161446 prot_P62095 [chloroplast] + 0.00152104 prot_P62100 [chloroplast] + 0.00138054 prot_P62109 [chloroplast] + 0.00172321 prot_P62113 [chloroplast] => O2, oxygen [chloroplast] + 4 H+, proton [thylakoidLumen] + 2 Plastoquinol-9 [chloroplast]
   Genes: ATTanz_1_CG10040 and ATTanz_1_CG10430 and ATTanz_1_CG10730 and ATTanz_1_CG11260 and ATTanz_1_1G15490 and ATTanz_1_1G42390 and ATTanz_1_1G59910 and ATTanz_1_1G70640 and ATTanz_1_2G14190 and ATTanz_1_2G29960 and ATTanz_1_3G30260 and ATTanz_1_4G14150 and ATTanz_1_5G66040 and AtCg00070 and AtCg00080 and AtCg00220 and AtCg00270 and AtCg00300 and AtCg00550 and AtCg00560 and AtCg00570 and AtCg00580 and AtCg00690 and AtCg00700

1538. photosystem II, EC 1.10.3.9
   2 H2O, water [chloroplast] + 4 H+, proton [chloroplast] + 4 Photon [chloroplast] + 2 Plastoquinone-9 [chloroplast] + 0.00847227 prot_G00024 [chloroplast] + 0.00585607 prot_G00137 [chloroplast] + 0.00852701 prot_G00232 [chloroplast] + 0.0043989 prot_G00284 [chloroplast] + 0.00411388 prot_G00503 [chloroplast] + 0.00354605 prot_G00579 [chloroplast] + 0.00334461 prot_G00816 [chloroplast] + 0.00747528 prot_G01199 [chloroplast] + 0.0106338 prot_G01365 [chloroplast] + 0.0033811 prot_G01568 [chloroplast] + 0.0162694 prot_G01576 [chloroplast] + 0.0266649 prot_G01696 [chloroplast] + 0.0118793 prot_G01706 [chloroplast] + 0.0144323 prot_P56761 [chloroplast] + 0.00342562 prot_P56779 [chloroplast] + 0.00150243 prot_P56781 [chloroplast] + 0.0025454 prot_P56782 [chloroplast] + 0.00239724 prot_P56790 [chloroplast] + 0.00163125 prot_P60129 [chloroplast] + 0.00139477 prot_P61839 [chloroplast] + 0.00161446 prot_P62095 [chloroplast] + 0.00152104 prot_P62100 [chloroplast] + 0.00138054 prot_P62109 [chloroplast] + 0.00172321 prot_P62113 [chloroplast] => O2, oxygen [chloroplast] + 4 H+, proton [thylakoidLumen] + 2 Plastoquinol-9 [chloroplast]
   Genes: ATTanz_1_CG10190 and ATTanz_1_CG10590 and ATTanz_1_CG10730 and ATTanz_1_CG10940 and ATTanz_1_1G15490 and ATTanz_1_1G42390 and ATTanz_1_1G59910 and ATTanz_1_1G70640 and ATTanz_1_2G14190 and ATTanz_1_2G29960 and ATTanz_1_3G30260 and ATTanz_1_4G14150 and ATTanz_1_5G66040 and AtCg00070 and AtCg00080 and AtCg00220 and AtCg00270 and AtCg00300 and AtCg00550 and AtCg00560 and AtCg00570 and AtCg00580 and AtCg00690 and AtCg00700

1539. photosystem II, EC 1.10.3.9
   2 H2O, water [chloroplast] + 4 H+, proton [chloroplast] + 4 Photon [chloroplast] + 2 Plastoquinone-9 [chloroplast] + 0.00847227 prot_G00024 [chloroplast] + 0.00585607 prot_G00137 [chloroplast] + 0.00852701 prot_G00232 [chloroplast] + 0.0043989 prot_G00284 [chloroplast] + 0.00411388 prot_G00503 [chloroplast] + 0.00354605 prot_G00579 [chloroplast] + 0.00334461 prot_G00816 [chloroplast] + 0.00747528 prot_G01199 [chloroplast] + 0.0106338 prot_G01365 [chloroplast] + 0.0033811 prot_G01568 [chloroplast] + 0.0170967 prot_G01639 [chloroplast] + 0.0266649 prot_G01698 [chloroplast] + 0.0118793 prot_G01726 [chloroplast] + 0.0144323 prot_P56761 [chloroplast] + 0.00342562 prot_P56779 [chloroplast] + 0.00150243 prot_P56781 [chloroplast] + 0.0025454 prot_P56782 [chloroplast] + 0.00239724 prot_P56790 [chloroplast] + 0.00163125 prot_P60129 [chloroplast] + 0.00139477 prot_P61839 [chloroplast] + 0.00161446 prot_P62095 [chloroplast] + 0.00152104 prot_P62100 [chloroplast] + 0.00138054 prot_P62109 [chloroplast] + 0.00172321 prot_P62113 [chloroplast] => O2, oxygen [chloroplast] + 4 H+, proton [thylakoidLumen] + 2 Plastoquinol-9 [chloroplast]
   Genes: ATTanz_1_CG10040 and ATTanz_1_CG10540 and ATTanz_1_CG10930 and ATTanz_1_CG10940 and ATTanz_1_1G15490 and ATTanz_1_1G42390 and ATTanz_1_1G59910 and ATTanz_1_1G70640 and ATTanz_1_2G14190 and ATTanz_1_2G29960 and ATTanz_1_3G30260 and ATTanz_1_4G14150 and ATTanz_1_5G66040 and AtCg00070 and AtCg00080 and AtCg00220 and AtCg00270 and AtCg00300 and AtCg00550 and AtCg00560 and AtCg00570 and AtCg00580 and AtCg00690 and AtCg00700

1540. photosystem II, EC 1.10.3.9
   2 H2O, water [chloroplast] + 4 H+, proton [chloroplast] + 4 Photon [chloroplast] + 2 Plastoquinone-9 [chloroplast] + 0.00847227 prot_G00024 [chloroplast] + 0.00585607 prot_G00137 [chloroplast] + 0.00852701 prot_G00232 [chloroplast] + 0.0043989 prot_G00284 [chloroplast] + 0.00411388 prot_G00503 [chloroplast] + 0.00354605 prot_G00579 [chloroplast] + 0.00334461 prot_G00816 [chloroplast] + 0.00747528 prot_G01199 [chloroplast] + 0.0106338 prot_G01365 [chloroplast] + 0.0033811 prot_G01568 [chloroplast] + 0.0170967 prot_G01601 [chloroplast] + 0.0118793 prot_G01726 [chloroplast] + 0.014829 prot_G01779 [chloroplast] + 0.0144323 prot_P56761 [chloroplast] + 0.00342562 prot_P56779 [chloroplast] + 0.00150243 prot_P56781 [chloroplast] + 0.0025454 prot_P56782 [chloroplast] + 0.00239724 prot_P56790 [chloroplast] + 0.00163125 prot_P60129 [chloroplast] + 0.00139477 prot_P61839 [chloroplast] + 0.00161446 prot_P62095 [chloroplast] + 0.00152104 prot_P62100 [chloroplast] + 0.00138054 prot_P62109 [chloroplast] + 0.00172321 prot_P62113 [chloroplast] => O2, oxygen [chloroplast] + 4 H+, proton [thylakoidLumen] + 2 Plastoquinol-9 [chloroplast]
   Genes: ATTanz_1_CG10040 and ATTanz_1_CG10430 and ATTanz_1_CG10940 and ATTanz_1_CG11030 and ATTanz_1_1G15490 and ATTanz_1_1G42390 and ATTanz_1_1G59910 and ATTanz_1_1G70640 and ATTanz_1_2G14190 and ATTanz_1_2G29960 and ATTanz_1_3G30260 and ATTanz_1_4G14150 and ATTanz_1_5G66040 and AtCg00070 and AtCg00080 and AtCg00220 and AtCg00270 and AtCg00300 and AtCg00550 and AtCg00560 and AtCg00570 and AtCg00580 and AtCg00690 and AtCg00700

1541. photosystem II, EC 1.10.3.9
   2 H2O, water [chloroplast] + 4 H+, proton [chloroplast] + 4 Photon [chloroplast] + 2 Plastoquinone-9 [chloroplast] + 0.00847227 prot_G00024 [chloroplast] + 0.00585607 prot_G00137 [chloroplast] + 0.00852701 prot_G00232 [chloroplast] + 0.0043989 prot_G00284 [chloroplast] + 0.00411388 prot_G00503 [chloroplast] + 0.00354605 prot_G00579 [chloroplast] + 0.00334461 prot_G00816 [chloroplast] + 0.00747528 prot_G01199 [chloroplast] + 0.0106338 prot_G01365 [chloroplast] + 0.0033811 prot_G01636 [chloroplast] + 0.0170967 prot_G01639 [chloroplast] + 0.0118793 prot_G01726 [chloroplast] + 0.014829 prot_G01779 [chloroplast] + 0.0144323 prot_P56761 [chloroplast] + 0.00342562 prot_P56779 [chloroplast] + 0.00150243 prot_P56781 [chloroplast] + 0.0025454 prot_P56782 [chloroplast] + 0.00239724 prot_P56790 [chloroplast] + 0.00163125 prot_P60129 [chloroplast] + 0.00139477 prot_P61839 [chloroplast] + 0.00161446 prot_P62095 [chloroplast] + 0.00152104 prot_P62100 [chloroplast] + 0.00138054 prot_P62109 [chloroplast] + 0.00172321 prot_P62113 [chloroplast] => O2, oxygen [chloroplast] + 4 H+, proton [thylakoidLumen] + 2 Plastoquinol-9 [chloroplast]
   Genes: ATTanz_1_CG10040 and ATTanz_1_CG10430 and ATTanz_1_CG10930 and ATTanz_1_CG11040 and ATTanz_1_1G15490 and ATTanz_1_1G42390 and ATTanz_1_1G59910 and ATTanz_1_1G70640 and ATTanz_1_2G14190 and ATTanz_1_2G29960 and ATTanz_1_3G30260 and ATTanz_1_4G14150 and ATTanz_1_5G66040 and AtCg00070 and AtCg00080 and AtCg00220 and AtCg00270 and AtCg00300 and AtCg00550 and AtCg00560 and AtCg00570 and AtCg00580 and AtCg00690 and AtCg00700

1542. photosystem II, EC 1.10.3.9
   2 H2O, water [chloroplast] + 4 H+, proton [chloroplast] + 4 Photon [chloroplast] + 2 Plastoquinone-9 [chloroplast] + 0.00847227 prot_G00024 [chloroplast] + 0.00585607 prot_G00137 [chloroplast] + 0.00852701 prot_G00232 [chloroplast] + 0.0043989 prot_G00284 [chloroplast] + 0.00411388 prot_G00503 [chloroplast] + 0.00354605 prot_G00579 [chloroplast] + 0.00334461 prot_G00816 [chloroplast] + 0.00747528 prot_G01199 [chloroplast] + 0.0106338 prot_G01365 [chloroplast] + 0.0118793 prot_G01575 [chloroplast] + 0.0162694 prot_G01576 [chloroplast] + 0.0033811 prot_G01740 [chloroplast] + 0.014829 prot_G01779 [chloroplast] + 0.0144323 prot_P56761 [chloroplast] + 0.00342562 prot_P56779 [chloroplast] + 0.00150243 prot_P56781 [chloroplast] + 0.0025454 prot_P56782 [chloroplast] + 0.00239724 prot_P56790 [chloroplast] + 0.00163125 prot_P60129 [chloroplast] + 0.00139477 prot_P61839 [chloroplast] + 0.00161446 prot_P62095 [chloroplast] + 0.00152104 prot_P62100 [chloroplast] + 0.00138054 prot_P62109 [chloroplast] + 0.00172321 prot_P62113 [chloroplast] => O2, oxygen [chloroplast] + 4 H+, proton [thylakoidLumen] + 2 Plastoquinol-9 [chloroplast]
   Genes: ATTanz_1_CG10110 and ATTanz_1_CG10430 and ATTanz_1_CG10730 and ATTanz_1_CG11160 and ATTanz_1_1G15490 and ATTanz_1_1G42390 and ATTanz_1_1G59910 and ATTanz_1_1G70640 and ATTanz_1_2G14190 and ATTanz_1_2G29960 and ATTanz_1_3G30260 and ATTanz_1_4G14150 and ATTanz_1_5G66040 and AtCg00070 and AtCg00080 and AtCg00220 and AtCg00270 and AtCg00300 and AtCg00550 and AtCg00560 and AtCg00570 and AtCg00580 and AtCg00690 and AtCg00700

1543. photosystem II, EC 1.10.3.9
   2 H2O, water [chloroplast] + 4 H+, proton [chloroplast] + 4 Photon [chloroplast] + 2 Plastoquinone-9 [chloroplast] + 0.00847227 prot_G00024 [chloroplast] + 0.00585607 prot_G00137 [chloroplast] + 0.00852701 prot_G00232 [chloroplast] + 0.0043989 prot_G00284 [chloroplast] + 0.00411388 prot_G00503 [chloroplast] + 0.00354605 prot_G00579 [chloroplast] + 0.00334461 prot_G00816 [chloroplast] + 0.00747528 prot_G01199 [chloroplast] + 0.0106338 prot_G01365 [chloroplast] + 0.0162694 prot_G01576 [chloroplast] + 0.0266649 prot_G01619 [chloroplast] + 0.0118793 prot_G01726 [chloroplast] + 0.0033811 prot_G01740 [chloroplast] + 0.0144323 prot_P56761 [chloroplast] + 0.00342562 prot_P56779 [chloroplast] + 0.00150243 prot_P56781 [chloroplast] + 0.0025454 prot_P56782 [chloroplast] + 0.00239724 prot_P56790 [chloroplast] + 0.00163125 prot_P60129 [chloroplast] + 0.00139477 prot_P61839 [chloroplast] + 0.00161446 prot_P62095 [chloroplast] + 0.00152104 prot_P62100 [chloroplast] + 0.00138054 prot_P62109 [chloroplast] + 0.00172321 prot_P62113 [chloroplast] => O2, oxygen [chloroplast] + 4 H+, proton [thylakoidLumen] + 2 Plastoquinol-9 [chloroplast]
   Genes: ATTanz_1_CG10040 and ATTanz_1_CG10500 and ATTanz_1_CG10730 and ATTanz_1_CG11160 and ATTanz_1_1G15490 and ATTanz_1_1G42390 and ATTanz_1_1G59910 and ATTanz_1_1G70640 and ATTanz_1_2G14190 and ATTanz_1_2G29960 and ATTanz_1_3G30260 and ATTanz_1_4G14150 and ATTanz_1_5G66040 and AtCg00070 and AtCg00080 and AtCg00220 and AtCg00270 and AtCg00300 and AtCg00550 and AtCg00560 and AtCg00570 and AtCg00580 and AtCg00690 and AtCg00700

1544. photosystem II, EC 1.10.3.9
   2 H2O, water [chloroplast] + 4 H+, proton [chloroplast] + 4 Photon [chloroplast] + 2 Plastoquinone-9 [chloroplast] + 0.00847227 prot_G00024 [chloroplast] + 0.00585607 prot_G00137 [chloroplast] + 0.00852701 prot_G00232 [chloroplast] + 0.0043989 prot_G00284 [chloroplast] + 0.00411388 prot_G00503 [chloroplast] + 0.00354605 prot_G00579 [chloroplast] + 0.00334461 prot_G00816 [chloroplast] + 0.00747528 prot_G01199 [chloroplast] + 0.0106338 prot_G01365 [chloroplast] + 0.0118793 prot_G01575 [chloroplast] + 0.0162694 prot_G01576 [chloroplast] + 0.0033811 prot_G01636 [chloroplast] + 0.0266649 prot_G01698 [chloroplast] + 0.0144323 prot_P56761 [chloroplast] + 0.00342562 prot_P56779 [chloroplast] + 0.00150243 prot_P56781 [chloroplast] + 0.0025454 prot_P56782 [chloroplast] + 0.00239724 prot_P56790 [chloroplast] + 0.00163125 prot_P60129 [chloroplast] + 0.00139477 prot_P61839 [chloroplast] + 0.00161446 prot_P62095 [chloroplast] + 0.00152104 prot_P62100 [chloroplast] + 0.00138054 prot_P62109 [chloroplast] + 0.00172321 prot_P62113 [chloroplast] => O2, oxygen [chloroplast] + 4 H+, proton [thylakoidLumen] + 2 Plastoquinol-9 [chloroplast]
   Genes: ATTanz_1_CG10110 and ATTanz_1_CG10540 and ATTanz_1_CG10730 and ATTanz_1_CG11040 and ATTanz_1_1G15490 and ATTanz_1_1G42390 and ATTanz_1_1G59910 and ATTanz_1_1G70640 and ATTanz_1_2G14190 and ATTanz_1_2G29960 and ATTanz_1_3G30260 and ATTanz_1_4G14150 and ATTanz_1_5G66040 and AtCg00070 and AtCg00080 and AtCg00220 and AtCg00270 and AtCg00300 and AtCg00550 and AtCg00560 and AtCg00570 and AtCg00580 and AtCg00690 and AtCg00700

1545. photosystem II, EC 1.10.3.9
   2 H2O, water [chloroplast] + 4 H+, proton [chloroplast] + 4 Photon [chloroplast] + 2 Plastoquinone-9 [chloroplast] + 0.00847227 prot_G00024 [chloroplast] + 0.00585607 prot_G00137 [chloroplast] + 0.00852701 prot_G00232 [chloroplast] + 0.0043989 prot_G00284 [chloroplast] + 0.00411388 prot_G00503 [chloroplast] + 0.00354605 prot_G00579 [chloroplast] + 0.00334461 prot_G00816 [chloroplast] + 0.00747528 prot_G01199 [chloroplast] + 0.0106338 prot_G01365 [chloroplast] + 0.0033811 prot_G01568 [chloroplast] + 0.0118793 prot_G01575 [chloroplast] + 0.0170967 prot_G01639 [chloroplast] + 0.014829 prot_G01779 [chloroplast] + 0.0144323 prot_P56761 [chloroplast] + 0.00342562 prot_P56779 [chloroplast] + 0.00150243 prot_P56781 [chloroplast] + 0.0025454 prot_P56782 [chloroplast] + 0.00239724 prot_P56790 [chloroplast] + 0.00163125 prot_P60129 [chloroplast] + 0.00139477 prot_P61839 [chloroplast] + 0.00161446 prot_P62095 [chloroplast] + 0.00152104 prot_P62100 [chloroplast] + 0.00138054 prot_P62109 [chloroplast] + 0.00172321 prot_P62113 [chloroplast] => O2, oxygen [chloroplast] + 4 H+, proton [thylakoidLumen] + 2 Plastoquinol-9 [chloroplast]
   Genes: ATTanz_1_CG10110 and ATTanz_1_CG10430 and ATTanz_1_CG10930 and ATTanz_1_CG10940 and ATTanz_1_1G15490 and ATTanz_1_1G42390 and ATTanz_1_1G59910 and ATTanz_1_1G70640 and ATTanz_1_2G14190 and ATTanz_1_2G29960 and ATTanz_1_3G30260 and ATTanz_1_4G14150 and ATTanz_1_5G66040 and AtCg00070 and AtCg00080 and AtCg00220 and AtCg00270 and AtCg00300 and AtCg00550 and AtCg00560 and AtCg00570 and AtCg00580 and AtCg00690 and AtCg00700

1546. photosystem II, EC 1.10.3.9
   2 H2O, water [chloroplast] + 4 H+, proton [chloroplast] + 4 Photon [chloroplast] + 2 Plastoquinone-9 [chloroplast] + 0.00847227 prot_G00024 [chloroplast] + 0.00585607 prot_G00137 [chloroplast] + 0.00852701 prot_G00232 [chloroplast] + 0.0043989 prot_G00284 [chloroplast] + 0.00411388 prot_G00503 [chloroplast] + 0.00354605 prot_G00579 [chloroplast] + 0.00334461 prot_G00816 [chloroplast] + 0.00721216 prot_G01079 [chloroplast] + 0.0106338 prot_G01365 [chloroplast] + 0.0106965 prot_G01588 [chloroplast] + 0.0266649 prot_G01619 [chloroplast] + 0.0170967 prot_G01673 [chloroplast] + 0.0033811 prot_G01684 [chloroplast] + 0.0144323 prot_P56761 [chloroplast] + 0.00342562 prot_P56779 [chloroplast] + 0.00150243 prot_P56781 [chloroplast] + 0.0025454 prot_P56782 [chloroplast] + 0.00239724 prot_P56790 [chloroplast] + 0.00163125 prot_P60129 [chloroplast] + 0.00139477 prot_P61839 [chloroplast] + 0.00161446 prot_P62095 [chloroplast] + 0.00152104 prot_P62100 [chloroplast] + 0.00138054 prot_P62109 [chloroplast] + 0.00172321 prot_P62113 [chloroplast] => O2, oxygen [chloroplast] + 4 H+, proton [thylakoidLumen] + 2 Plastoquinol-9 [chloroplast]
   Genes: ATTanz_1_CG10360 and ATTanz_1_CG10500 and ATTanz_1_CG11250 and ATTanz_1_CG11570 and ATTanz_1_1G15490 and ATTanz_1_1G42390 and ATTanz_1_1G59910 and ATTanz_1_1G70640 and ATTanz_1_2G14190 and ATTanz_1_2G29960 and ATTanz_1_3G30260 and ATTanz_1_4G28350 and ATTanz_1_5G66040 and AtCg00070 and AtCg00080 and AtCg00220 and AtCg00270 and AtCg00300 and AtCg00550 and AtCg00560 and AtCg00570 and AtCg00580 and AtCg00690 and AtCg00700

1547. photosystem II, EC 1.10.3.9
   2 H2O, water [chloroplast] + 4 H+, proton [chloroplast] + 4 Photon [chloroplast] + 2 Plastoquinone-9 [chloroplast] + 0.00847227 prot_G00024 [chloroplast] + 0.00585607 prot_G00137 [chloroplast] + 0.00852701 prot_G00232 [chloroplast] + 0.0043989 prot_G00284 [chloroplast] + 0.00411388 prot_G00503 [chloroplast] + 0.00354605 prot_G00579 [chloroplast] + 0.00334461 prot_G00816 [chloroplast] + 0.00747528 prot_G01199 [chloroplast] + 0.0106338 prot_G01365 [chloroplast] + 0.0033811 prot_G01568 [chloroplast] + 0.0266649 prot_G01619 [chloroplast] + 0.0170967 prot_G01639 [chloroplast] + 0.0118793 prot_G01726 [chloroplast] + 0.0144323 prot_P56761 [chloroplast] + 0.00342562 prot_P56779 [chloroplast] + 0.00150243 prot_P56781 [chloroplast] + 0.0025454 prot_P56782 [chloroplast] + 0.00239724 prot_P56790 [chloroplast] + 0.00163125 prot_P60129 [chloroplast] + 0.00139477 prot_P61839 [chloroplast] + 0.00161446 prot_P62095 [chloroplast] + 0.00152104 prot_P62100 [chloroplast] + 0.00138054 prot_P62109 [chloroplast] + 0.00172321 prot_P62113 [chloroplast] => O2, oxygen [chloroplast] + 4 H+, proton [thylakoidLumen] + 2 Plastoquinol-9 [chloroplast]
   Genes: ATTanz_1_CG10040 and ATTanz_1_CG10500 and ATTanz_1_CG10930 and ATTanz_1_CG10940 and ATTanz_1_1G15490 and ATTanz_1_1G42390 and ATTanz_1_1G59910 and ATTanz_1_1G70640 and ATTanz_1_2G14190 and ATTanz_1_2G29960 and ATTanz_1_3G30260 and ATTanz_1_4G14150 and ATTanz_1_5G66040 and AtCg00070 and AtCg00080 and AtCg00220 and AtCg00270 and AtCg00300 and AtCg00550 and AtCg00560 and AtCg00570 and AtCg00580 and AtCg00690 and AtCg00700

1548. photosystem II, EC 1.10.3.9
   2 H2O, water [chloroplast] + 4 H+, proton [chloroplast] + 4 Photon [chloroplast] + 2 Plastoquinone-9 [chloroplast] + 0.00847227 prot_G00024 [chloroplast] + 0.00585607 prot_G00137 [chloroplast] + 0.00852701 prot_G00232 [chloroplast] + 0.0043989 prot_G00284 [chloroplast] + 0.00411388 prot_G00503 [chloroplast] + 0.00354605 prot_G00579 [chloroplast] + 0.00334461 prot_G00816 [chloroplast] + 0.00747528 prot_G01199 [chloroplast] + 0.0106338 prot_G01365 [chloroplast] + 0.0033811 prot_G01568 [chloroplast] + 0.0162694 prot_G01576 [chloroplast] + 0.0118793 prot_G01589 [chloroplast] + 0.014829 prot_G01779 [chloroplast] + 0.0144323 prot_P56761 [chloroplast] + 0.00342562 prot_P56779 [chloroplast] + 0.00150243 prot_P56781 [chloroplast] + 0.0025454 prot_P56782 [chloroplast] + 0.00239724 prot_P56790 [chloroplast] + 0.00163125 prot_P60129 [chloroplast] + 0.00139477 prot_P61839 [chloroplast] + 0.00161446 prot_P62095 [chloroplast] + 0.00152104 prot_P62100 [chloroplast] + 0.00138054 prot_P62109 [chloroplast] + 0.00172321 prot_P62113 [chloroplast] => O2, oxygen [chloroplast] + 4 H+, proton [thylakoidLumen] + 2 Plastoquinol-9 [chloroplast]
   Genes: ATTanz_1_CG10300 and ATTanz_1_CG10430 and ATTanz_1_CG10730 and ATTanz_1_CG10940 and ATTanz_1_1G15490 and ATTanz_1_1G42390 and ATTanz_1_1G59910 and ATTanz_1_1G70640 and ATTanz_1_2G14190 and ATTanz_1_2G29960 and ATTanz_1_3G30260 and ATTanz_1_4G14150 and ATTanz_1_5G66040 and AtCg00070 and AtCg00080 and AtCg00220 and AtCg00270 and AtCg00300 and AtCg00550 and AtCg00560 and AtCg00570 and AtCg00580 and AtCg00690 and AtCg00700

1549. photosystem II, EC 1.10.3.9
   2 H2O, water [chloroplast] + 4 H+, proton [chloroplast] + 4 Photon [chloroplast] + 2 Plastoquinone-9 [chloroplast] + 0.00847227 prot_G00024 [chloroplast] + 0.00585607 prot_G00137 [chloroplast] + 0.00852701 prot_G00232 [chloroplast] + 0.0043989 prot_G00284 [chloroplast] + 0.00411388 prot_G00503 [chloroplast] + 0.00354605 prot_G00579 [chloroplast] + 0.00334461 prot_G00816 [chloroplast] + 0.00747528 prot_G01199 [chloroplast] + 0.0106338 prot_G01365 [chloroplast] + 0.0033811 prot_G01568 [chloroplast] + 0.0162694 prot_G01576 [chloroplast] + 0.0266649 prot_G01698 [chloroplast] + 0.0118793 prot_G01706 [chloroplast] + 0.0144323 prot_P56761 [chloroplast] + 0.00342562 prot_P56779 [chloroplast] + 0.00150243 prot_P56781 [chloroplast] + 0.0025454 prot_P56782 [chloroplast] + 0.00239724 prot_P56790 [chloroplast] + 0.00163125 prot_P60129 [chloroplast] + 0.00139477 prot_P61839 [chloroplast] + 0.00161446 prot_P62095 [chloroplast] + 0.00152104 prot_P62100 [chloroplast] + 0.00138054 prot_P62109 [chloroplast] + 0.00172321 prot_P62113 [chloroplast] => O2, oxygen [chloroplast] + 4 H+, proton [thylakoidLumen] + 2 Plastoquinol-9 [chloroplast]
   Genes: ATTanz_1_CG10190 and ATTanz_1_CG10540 and ATTanz_1_CG10730 and ATTanz_1_CG10940 and ATTanz_1_1G15490 and ATTanz_1_1G42390 and ATTanz_1_1G59910 and ATTanz_1_1G70640 and ATTanz_1_2G14190 and ATTanz_1_2G29960 and ATTanz_1_3G30260 and ATTanz_1_4G14150 and ATTanz_1_5G66040 and AtCg00070 and AtCg00080 and AtCg00220 and AtCg00270 and AtCg00300 and AtCg00550 and AtCg00560 and AtCg00570 and AtCg00580 and AtCg00690 and AtCg00700

1550. photosystem II, EC 1.10.3.9
   2 H2O, water [chloroplast] + 4 H+, proton [chloroplast] + 4 Photon [chloroplast] + 2 Plastoquinone-9 [chloroplast] + 0.00847227 prot_G00024 [chloroplast] + 0.00585607 prot_G00137 [chloroplast] + 0.00852701 prot_G00232 [chloroplast] + 0.0043989 prot_G00284 [chloroplast] + 0.00411388 prot_G00503 [chloroplast] + 0.00354605 prot_G00579 [chloroplast] + 0.00334461 prot_G00816 [chloroplast] + 0.00747528 prot_G01199 [chloroplast] + 0.0106338 prot_G01365 [chloroplast] + 0.0162694 prot_G01576 [chloroplast] + 0.0033811 prot_G01636 [chloroplast] + 0.0266649 prot_G01696 [chloroplast] + 0.0118793 prot_G01726 [chloroplast] + 0.0144323 prot_P56761 [chloroplast] + 0.00342562 prot_P56779 [chloroplast] + 0.00150243 prot_P56781 [chloroplast] + 0.0025454 prot_P56782 [chloroplast] + 0.00239724 prot_P56790 [chloroplast] + 0.00163125 prot_P60129 [chloroplast] + 0.00139477 prot_P61839 [chloroplast] + 0.00161446 prot_P62095 [chloroplast] + 0.00152104 prot_P62100 [chloroplast] + 0.00138054 prot_P62109 [chloroplast] + 0.00172321 prot_P62113 [chloroplast] => O2, oxygen [chloroplast] + 4 H+, proton [thylakoidLumen] + 2 Plastoquinol-9 [chloroplast]
   Genes: ATTanz_1_CG10040 and ATTanz_1_CG10590 and ATTanz_1_CG10730 and ATTanz_1_CG11040 and ATTanz_1_1G15490 and ATTanz_1_1G42390 and ATTanz_1_1G59910 and ATTanz_1_1G70640 and ATTanz_1_2G14190 and ATTanz_1_2G29960 and ATTanz_1_3G30260 and ATTanz_1_4G14150 and ATTanz_1_5G66040 and AtCg00070 and AtCg00080 and AtCg00220 and AtCg00270 and AtCg00300 and AtCg00550 and AtCg00560 and AtCg00570 and AtCg00580 and AtCg00690 and AtCg00700

1551. photosystem II, EC 1.10.3.9
   2 H2O, water [chloroplast] + 4 H+, proton [chloroplast] + 4 Photon [chloroplast] + 2 Plastoquinone-9 [chloroplast] + 0.00847227 prot_G00024 [chloroplast] + 0.00585607 prot_G00137 [chloroplast] + 0.00852701 prot_G00232 [chloroplast] + 0.0043989 prot_G00284 [chloroplast] + 0.00411388 prot_G00503 [chloroplast] + 0.00354605 prot_G00579 [chloroplast] + 0.00334461 prot_G00816 [chloroplast] + 0.00747528 prot_G01199 [chloroplast] + 0.0106338 prot_G01365 [chloroplast] + 0.0162694 prot_G01576 [chloroplast] + 0.0033811 prot_G01636 [chloroplast] + 0.0118793 prot_G01706 [chloroplast] + 0.014829 prot_G01779 [chloroplast] + 0.0144323 prot_P56761 [chloroplast] + 0.00342562 prot_P56779 [chloroplast] + 0.00150243 prot_P56781 [chloroplast] + 0.0025454 prot_P56782 [chloroplast] + 0.00239724 prot_P56790 [chloroplast] + 0.00163125 prot_P60129 [chloroplast] + 0.00139477 prot_P61839 [chloroplast] + 0.00161446 prot_P62095 [chloroplast] + 0.00152104 prot_P62100 [chloroplast] + 0.00138054 prot_P62109 [chloroplast] + 0.00172321 prot_P62113 [chloroplast] => O2, oxygen [chloroplast] + 4 H+, proton [thylakoidLumen] + 2 Plastoquinol-9 [chloroplast]
   Genes: ATTanz_1_CG10190 and ATTanz_1_CG10430 and ATTanz_1_CG10730 and ATTanz_1_CG11040 and ATTanz_1_1G15490 and ATTanz_1_1G42390 and ATTanz_1_1G59910 and ATTanz_1_1G70640 and ATTanz_1_2G14190 and ATTanz_1_2G29960 and ATTanz_1_3G30260 and ATTanz_1_4G14150 and ATTanz_1_5G66040 and AtCg00070 and AtCg00080 and AtCg00220 and AtCg00270 and AtCg00300 and AtCg00550 and AtCg00560 and AtCg00570 and AtCg00580 and AtCg00690 and AtCg00700

1552. photosystem II, EC 1.10.3.9
   2 H2O, water [chloroplast] + 4 H+, proton [chloroplast] + 4 Photon [chloroplast] + 2 Plastoquinone-9 [chloroplast] + 0.00847227 prot_G00024 [chloroplast] + 0.00585607 prot_G00137 [chloroplast] + 0.00852701 prot_G00232 [chloroplast] + 0.0043989 prot_G00284 [chloroplast] + 0.00411388 prot_G00503 [chloroplast] + 0.00354605 prot_G00579 [chloroplast] + 0.00334461 prot_G00816 [chloroplast] + 0.00747528 prot_G01199 [chloroplast] + 0.0106338 prot_G01365 [chloroplast] + 0.0118793 prot_G01575 [chloroplast] + 0.0162694 prot_G01576 [chloroplast] + 0.0266649 prot_G01619 [chloroplast] + 0.0033811 prot_G01636 [chloroplast] + 0.0144323 prot_P56761 [chloroplast] + 0.00342562 prot_P56779 [chloroplast] + 0.00150243 prot_P56781 [chloroplast] + 0.0025454 prot_P56782 [chloroplast] + 0.00239724 prot_P56790 [chloroplast] + 0.00163125 prot_P60129 [chloroplast] + 0.00139477 prot_P61839 [chloroplast] + 0.00161446 prot_P62095 [chloroplast] + 0.00152104 prot_P62100 [chloroplast] + 0.00138054 prot_P62109 [chloroplast] + 0.00172321 prot_P62113 [chloroplast] => O2, oxygen [chloroplast] + 4 H+, proton [thylakoidLumen] + 2 Plastoquinol-9 [chloroplast]
   Genes: ATTanz_1_CG10110 and ATTanz_1_CG10500 and ATTanz_1_CG10730 and ATTanz_1_CG11040 and ATTanz_1_1G15490 and ATTanz_1_1G42390 and ATTanz_1_1G59910 and ATTanz_1_1G70640 and ATTanz_1_2G14190 and ATTanz_1_2G29960 and ATTanz_1_3G30260 and ATTanz_1_4G14150 and ATTanz_1_5G66040 and AtCg00070 and AtCg00080 and AtCg00220 and AtCg00270 and AtCg00300 and AtCg00550 and AtCg00560 and AtCg00570 and AtCg00580 and AtCg00690 and AtCg00700